Phenylalanine metabolism in Amborella trichopoda
Subsystem of Amborella_trichopoda_SEED_model (dengxiao01/model_contorl), a genome-scale metabolic model of Amborella trichopoda. It holds 7 reactions and 14 genes.
The model file names no subsystems; reactions are grouped by the subsystem or pathway that their identifiers have in BiGG, VMH, KEGG or MetaCyc, so a group may be only a fragment of its pathway.

- 2-Oxoglutarate + L-Phenylalanine <=> L-Glutamate + Phenylpyruvate in the cytosol_0. L-Phenylalanine:2-oxoglutarate aminotransferase (EC 2.6.1.1, 2.6.1.5, 2.6.1.57), encoded by evm_27.model.AmTr_v1.0_scaffold00109.53 or evm_27.model.AmTr_v1.0_scaffold00026.21 or evm_27.model.AmTr_v1.0_scaffold00010.205 or evm_27.model.AmTr_v1.0_scaffold00170.12.
- 2-Oxoglutarate + L-Phenylalanine <=> L-Glutamate + Phenylpyruvate in the stroma_0. L-Phenylalanine:2-oxoglutarate aminotransferase (EC 2.6.1.1, 2.6.1.5, 2.6.1.57), encoded by evm_27.model.AmTr_v1.0_scaffold00109.53 or evm_27.model.AmTr_v1.0_scaffold00026.21 or evm_27.model.AmTr_v1.0_scaffold00010.205 or evm_27.model.AmTr_v1.0_scaffold00170.12.
- 2-Oxoglutarate + L-Phenylalanine <=> L-Glutamate + Phenylpyruvate in the mitochondria_0. L-Phenylalanine:2-oxoglutarate aminotransferase (EC 2.6.1.1, 2.6.1.5, 2.6.1.57), encoded by evm_27.model.AmTr_v1.0_scaffold00109.53 or evm_27.model.AmTr_v1.0_scaffold00026.21 or evm_27.model.AmTr_v1.0_scaffold00010.205 or evm_27.model.AmTr_v1.0_scaffold00170.12.
- 2-Oxoglutarate + L-Phenylalanine <=> L-Glutamate + Phenylpyruvate in the peroxisome_0. L-Phenylalanine:2-oxoglutarate aminotransferase (EC 2.6.1.1, 2.6.1.5, 2.6.1.57), encoded by evm_27.model.AmTr_v1.0_scaffold00109.53 or evm_27.model.AmTr_v1.0_scaffold00026.21 or evm_27.model.AmTr_v1.0_scaffold00010.205 or evm_27.model.AmTr_v1.0_scaffold00170.12.
- L-Phenylalanine => NH3 + (E)-Cinnamate in the cytosol_0. L phenylalanine ammonia lyase trans cinnamate forming (EC 4.3.1.24, 4.3.1.25, 4.3.1.5), encoded by evm_27.model.AmTr_v1.0_scaffold00032.129 or evm_27.model.AmTr_v1.0_scaffold00024.177 or evm_27.model.AmTr_v1.0_scaffold00148.59 or evm_27.model.AmTr_v1.0_scaffold00024.178 or evm_27.model.AmTr_v1.0_scaffold00024.181.
- NADPH + O2 + H+ + (E)-Cinnamate => H2O + NADP + trans-2-Hydroxycinnamate in the cytosol_0. trans-Cinnamate,NADPH:oxygen oxidoreductase (2-hydroxylating) (EC 1.14.13.14), encoded by unknown gene.
- S-Adenosyl-L-methionine + Caffeoyl-CoA <=> S-Adenosyl-homocysteine + H+ + Feruloyl-CoA in the cytosol_0. S-Adenosyl-L-methionine:caffeoyl-CoA 3-O-methyltransferase (EC 2.1.1.104), encoded by evm_27.model.AmTr_v1.0_scaffold00036.170 or evm_27.model.AmTr_v1.0_scaffold00036.174 or evm_27.model.AmTr_v1.0_scaffold00046.27 or evm_27.model.AmTr_v1.0_scaffold00036.168 or evm_27.model.AmTr_v1.0_scaffold00036.171.